Anaplerotic Reactions in an organism or community that the file does not name
Subsystem of bin_13_unicycler (gzampieri/coco_paper), a genome-scale metabolic model of an organism or community that the file does not name. It holds 3 reactions and 2 genes.
The model file names no subsystems; reactions are grouped by the subsystem or pathway that their identifiers have in BiGG, VMH, KEGG or MetaCyc, so a group may be only a fragment of its pathway.

1. Malic enzyme (NAD), EC 1.1.1.39
   L-Malate + NAD+ -> CO2 + NADH + Pyruvate  (cytosol)
   Genes: bin_13_unicycler__3_314

2. Malic enzyme (NADP), EC 1.1.1.40
   L-Malate + NADP+ -> CO2 + NADPH + Pyruvate  (cytosol)
   Genes: bin_13_unicycler__3_314

3. Phosphoenolpyruvate carboxykinase, EC 4.1.1.49
   ATP + Oxaloacetate -> ADP + CO2 + Phosphoenolpyruvate  (cytosol)
   Genes: bin_13_unicycler__7_105